Aliivibrio_sp_A2_bc49_testmultiplegenomes (TheMEMOLab/SalmonMicrobialGenomeAtlas_SMGA): biotin biosynthesis I
Organism: an organism or community that the file does not name
8 reactions and 12 genes.
The model file names no subsystems; reactions are grouped by the subsystem or pathway that their identifiers have in BiGG, VMH, KEGG or MetaCyc, so a group may be only a fragment of its pathway.

1. biotin synthase, EC 2.8.1.6
   2 S-Adenosyl-L-methionine + L-Cysteine + Dethiobiotin → 2 L-Methionine + L-Alanine + Biotin + 2 5'-Deoxyadenosine  (cytosol)
   Genes: Aliivibrio_sp._A2_bc49__testmultiplegenomes.RAST.CDS.3660

2. 3 oxo glutaryl acp methyl ester synthase
   Malonyl-[acyl-carrier protein] + Malonyl-acp-methyl-ester ⇌ CO2 + ACP + 3-Ketoglutaryl-ACP-methyl-ester  (cytosol)
   Genes: Aliivibrio_sp._A2_bc49__testmultiplegenomes.RAST.CDS.571 or Aliivibrio_sp._A2_bc49__testmultiplegenomes.RAST.CDS.1518 or Aliivibrio_sp._A2_bc49__testmultiplegenomes.RAST.CDS.525 or Aliivibrio_sp._A2_bc49__testmultiplegenomes.RAST.CDS.1521 or Aliivibrio_sp._A2_bc49__testmultiplegenomes.RAST.CDS.1534

3. 3 oxo glutaryl acp methyl ester reductase, EC 1.1.1.100
   H+ + NADPH + 3-Ketoglutaryl-ACP-methyl-ester ⇌ NADP+ + 3-Hydroxyglutaryl-ACP-methyl-ester  (cytosol)
   Genes: Aliivibrio_sp._A2_bc49__testmultiplegenomes.RAST.CDS.1519 or (Aliivibrio_sp._A2_bc49__testmultiplegenomes.RAST.CDS.522 or Aliivibrio_sp._A2_bc49__testmultiplegenomes.RAST.CDS.523)

4. RXN 11477c, EC 4.2.1.59
   3-Hydroxyglutaryl-ACP-methyl-ester → H2O + Enoylglutaryl-ACP-methyl-esters  (cytosol)
   Genes: Aliivibrio_sp._A2_bc49__testmultiplegenomes.RAST.CDS.300

5. RXN 11478c, EC 1.3.1.10
   H+ + NADPH + Enoylglutaryl-ACP-methyl-esters ⇌ NADP+ + Glutaryl-ACP-methyl-esters  (cytosol)
   Genes: Aliivibrio_sp._A2_bc49__testmultiplegenomes.RAST.CDS.1473 or Aliivibrio_sp._A2_bc49__testmultiplegenomes.RAST.CDS.1474

6. RXN 11479c, EC 2.3.1.41
   Malonyl-[acyl-carrier protein] + Glutaryl-ACP-methyl-esters → CO2 + ACP + 3-Ketopimeloyl-ACP-methyl-esters  (cytosol)
   Genes: Aliivibrio_sp._A2_bc49__testmultiplegenomes.RAST.CDS.571 or Aliivibrio_sp._A2_bc49__testmultiplegenomes.RAST.CDS.1521 or Aliivibrio_sp._A2_bc49__testmultiplegenomes.RAST.CDS.1534 or Aliivibrio_sp._A2_bc49__testmultiplegenomes.RAST.CDS.1518

7. 3 oxo pimeloyl acp methyl ester reductase, EC 1.1.1.100
   H+ + NADPH + 3-Ketopimeloyl-ACP-methyl-esters ⇌ NADP+ + 3-hydroxypimeloyl-ACP-methyl-esters  (cytosol)
   Genes: Aliivibrio_sp._A2_bc49__testmultiplegenomes.RAST.CDS.1519 or (Aliivibrio_sp._A2_bc49__testmultiplegenomes.RAST.CDS.523 or Aliivibrio_sp._A2_bc49__testmultiplegenomes.RAST.CDS.522)

8. RXN 11481c, EC 4.2.1.59
   3-hydroxypimeloyl-ACP-methyl-esters → H2O + Enoylpimeloyl-ACP-methyl-esters  (cytosol)
   Genes: Aliivibrio_sp._A2_bc49__testmultiplegenomes.RAST.CDS.300